# Biosynthesis of secondary metabolites - Elaeis guineensis (African oil palm) (part 5 of 5)
KEGG pathway egu01110
Organism: Elaeis guineensis (African oil palm) (Eukaryotes > Plants > Monocots > Palm family)
The steps and any description are KEGG's general ones. This genome's genes are matched to them by orthology.

## Further reactions
- L-Threonine <=> 2-Oxobutanoate. L-Threonine <=> 2-Oxobutanoate + Ammonia (R00996, EC 4.3.1.19). Catalysed by threonine dehydratase: 105053794.
- Abscisate <=> 8'-Hydroxyabscisate. Abscisate + [Reduced NADPH---hemoprotein reductase] + Oxygen <=> 8'-Hydroxyabscisate + [Oxidized NADPH---hemoprotein reductase] + H2O (R07202, EC 1.14.14.137). Catalysed by (+)-abscisic acid 8'-hydroxylase: 105033850, 105053512, 105058241, 105060896.
- dTDP-L-rhamnose <=> dTDP-4-oxo-6-deoxy-D-glucose. dTDP-L-rhamnose + NADP+ <=> dTDP-4-oxo-6-deoxy-D-glucose + NADPH + H+ (R08935, EC 1.1.1.-). Catalysed by 3,5-epimerase/4-reductase: 105054160, 105054161, 140852465.
- Geranyl diphosphate <=> all-trans-Nonaprenyl diphosphate. Geranyl diphosphate + 7 Isopentenyl diphosphate <=> all-trans-Nonaprenyl diphosphate + 7 Diphosphate (R09250, EC 2.5.1.84). Catalysed by all-trans-nonaprenyl-diphosphate synthase: 105047202, 105048867.
- delta-Carotene <=> epsilon-Carotene (R07840, EC 5.5.1.18). Catalysed by lycopene epsilon-cyclase: 105057721.
- beta-Carotene <=> 9-cis-beta-Carotene (R10282, EC 5.2.1.14). Catalysed by beta-carotene isomerase: 105037147, 105042224, 105053408.
- 9-cis-beta-Carotene <=> 9-cis-10'-Apo-beta-carotenal. 9-cis-beta-Carotene + Oxygen <=> 9-cis-10'-Apo-beta-carotenal + beta-Ionone (R10557, EC 1.13.11.68). Catalysed by 9-cis-beta-carotene 9',10'-cleaving dioxygenase: 105054335.
- 9-cis-10'-Apo-beta-carotenal <=> Carlactone. 9-cis-10'-Apo-beta-carotenal + 2 Oxygen <=> Carlactone + (2E,4E,6E)-7-Hydroxy-4-methylhepta-2,4,6-trienal (R10558, EC 1.13.11.69). Catalysed by carlactone synthase / all-trans-10'-apo-beta-carotenal 13,14-cleaving dioxygenase: 105041959, 105047448.
- Links Echinenone and 3'-Hydroxyechinenone. Echinenone + 2 Reduced ferredoxin + H+ + Oxygen <=> 3'-Hydroxyechinenone + 2 Oxidized ferredoxin + H2O (R07561, EC 1.14.15.24). Catalysed by beta-carotene 3-hydroxylase: 105043314, 105054212.
- Links 3'-Hydroxyechinenone and Adonixanthin. 3'-Hydroxyechinenone + 2 Reduced ferredoxin + H+ + Oxygen <=> Adonixanthin + 2 Oxidized ferredoxin + H2O (R07569, EC 1.14.15.24). Catalysed by beta-carotene 3-hydroxylase: 105043314, 105054212.
- Echinenone <=> 3-Hydroxyechinenone. Echinenone + 2 Reduced ferredoxin + H+ + Oxygen <=> 3-Hydroxyechinenone + 2 Oxidized ferredoxin + H2O (R07562, EC 1.14.15.24). Catalysed by beta-carotene 3-hydroxylase: 105043314, 105054212.
- 3-Hydroxyechinenone <=> Adonixanthin. 3-Hydroxyechinenone + 2 Reduced ferredoxin + H+ + Oxygen <=> Adonixanthin + 2 Oxidized ferredoxin + H2O (R07570, EC 1.14.15.24). Catalysed by beta-carotene 3-hydroxylase: 105043314, 105054212.
- Violaxanthin <=> Capsorubin (R07320, EC 5.3.99.8). Catalysed by capsanthin/capsorubin synthase: 105038273.
- Antheraxanthin <=> Capsanthin (R07321, EC 5.3.99.8). Catalysed by capsanthin/capsorubin synthase: 105038273.
- Dihydrokaempferol <=> Taxifolin. Dihydrokaempferol + [Reduced NADPH---hemoprotein reductase] + Oxygen <=> Taxifolin + [Oxidized NADPH---hemoprotein reductase] + H2O (R03124, EC 1.14.14.81, 1.14.14.82). Catalysed by flavonoid 3'-monooxygenase: 105055971, 105058071; flavonoid 3',5'-hydroxylase: 105032764, 105036168, 105045491, 105045492, 105045493, 105053152, 105053153, 105053154.
- Dihydrokaempferol <=> Kaempferol. Dihydrokaempferol + 2-Oxoglutarate + Oxygen <=> Kaempferol + Succinate + CO2 + H2O (R03126, EC 1.14.20.6). Catalysed by flavonol synthase: 105058232.
- Kaempferol <=> Quercetin. Kaempferol + [Reduced NADPH---hemoprotein reductase] + Oxygen <=> Quercetin + [Oxidized NADPH---hemoprotein reductase] + H2O (R06538, EC 1.14.14.81, 1.14.14.82). Catalysed by flavonoid 3'-monooxygenase: 105055971, 105058071; flavonoid 3',5'-hydroxylase: 105032764, 105036168, 105045491, 105045492, 105045493, 105053152, 105053153, 105053154.
- Kaempferol 3-O-glucoside <=> Kaempferol-3-O-rutinoside. Kaempferol 3-O-glucoside + UDP-L-rhamnose <=> Kaempferol-3-O-rutinoside + UDP (R12046, EC 2.4.1.159). Catalysed by flavonol-3-O-glucoside L-rhamnosyltransferase: 105035325, 105035416.
- cis-3,4-Leucopelargonidin <=> Dihydrokaempferol. cis-3,4-Leucopelargonidin + 2-Oxoglutarate + Oxygen <=> Dihydrokaempferol + Succinate + CO2 + H2O (R06540, EC 1.14.20.4). Catalysed by anthocyanidin synthase: 105035842, 105054281.
- cis-3,4-Leucopelargonidin <=> Afzelechin. cis-3,4-Leucopelargonidin + NADPH + H+ <=> Afzelechin + NADP+ + H2O (R06615, EC 1.17.1.3). Catalysed by leucoanthocyanidin reductase: 105041053, 105048528.
- Pelargonidin <=> Pelargonidin 3-O-glucoside. Pelargonidin + UDP-glucose <=> Pelargonidin 3-O-glucoside + UDP (R06534, EC 2.4.1.115). Catalysed by anthocyanidin 3-O-glucosyltransferase: 105039250, 105039612.
- Fe-coproporphyrin III <=> Coproporphyrin III. Fe-coproporphyrin III + 2 H+ <=> Coproporphyrin III + Fe2+ (R11329, EC 4.99.1.9). Catalysed by protoporphyrin/coproporphyrin ferrochelatase: 105038123, 105038882, 105051677.
- Aminofructose 6-phosphate <=> Iminoerythrose 4-phosphate. Aminofructose 6-phosphate + D-Ribose 5-phosphate <=> Iminoerythrose 4-phosphate + Sedoheptulose 7-phosphate (R06590, EC 2.2.1.1). Catalysed by transketolase: 105043080, 105054770, 105059450.
- Cadaverine <=> 5-Aminopentanal. Cadaverine + H2O + Oxygen <=> 5-Aminopentanal + Ammonia + Hydrogen peroxide (R06740, EC 1.4.3.21). Catalysed by primary-amine oxidase: 105034269, 105044125, 105046503, 105055420.
- AMP <=> ADP. ADP + H2O <=> AMP + Orthophosphate (R00122, EC 3.6.1.5). Catalysed by apyrase: 105041734, 105046103, 105058311; apyrase: 105044896, 105046067, 105046068, 105057256, 140858074.
- AMP <=> ADP. ATP + AMP <=> 2 ADP (R00127, EC 2.7.4.3). Catalysed by adenylate kinase: 105035021, 105035499, 105036661, 105037896, 105049778, 105050085, 105051393, 105053460, 105058903, 140859638; adenylate kinase: 105055136, 105059667.
- AMP <=> IMP. AMP + H2O <=> IMP + Ammonia (R00181, EC 3.5.4.6). Catalysed by AMP deaminase: 105044580, 105057110.
- IMP <=> 1-(5'-Phosphoribosyl)-5-formamido-4-imidazolecarboxamide. IMP + H2O <=> 1-(5'-Phosphoribosyl)-5-formamido-4-imidazolecarboxamide (R01127, EC 3.5.4.10). Catalysed by phosphoribosylaminoimidazolecarboxamide formyltransferase / IMP cyclohydrolase: 105039684.
- IMP <=> Xanthosine 5'-phosphate. IMP + NAD+ + H2O <=> Xanthosine 5'-phosphate + NADH + H+ (R01130, EC 1.1.1.205). Catalysed by IMP dehydrogenase: 105043919.
- Xanthosine 5'-phosphate <=> Xanthine. Xanthosine 5'-phosphate + Diphosphate <=> Xanthine + 5-Phospho-alpha-D-ribose 1-diphosphate (R02142, EC 2.4.2.8). Catalysed by hypoxanthine phosphoribosyltransferase: 105037355, 105040350.
- Xanthosine 5'-phosphate <=> Xanthosine. Xanthosine 5'-phosphate + H2O <=> Xanthosine + Orthophosphate (R02719, EC 3.1.3.5). Catalysed by 5'/3'-nucleotidase: 105034292, 105047656, 105054982.
- L-Asparagine <=> L-Aspartate. L-Asparagine + H2O <=> L-Aspartate + Ammonia (R00485, EC 3.5.1.1). Catalysed by L-asparaginase / beta-aspartyl-peptidase: 105033206, 105049536, 105052929.
- Sulfate <=> Adenylyl sulfate. ATP + Sulfate <=> Diphosphate + Adenylyl sulfate (R00529, EC 2.7.7.4). Catalysed by 3'-phosphoadenosine 5'-phosphosulfate synthase: 105042220, 105044163, 105053406.
- L-Asparagine <=> L-Aspartate. ATP + L-Aspartate + L-Glutamine + H2O <=> AMP + Diphosphate + L-Asparagine + L-Glutamate (R00578, EC 6.3.5.4). Catalysed by asparagine synthase (glutamine-hydrolysing): 105034084, 105042098, 105045849.
- N-Acetylornithine <=> L-Ornithine. N-Acetylornithine + H2O <=> Acetate + L-Ornithine (R00669, EC 3.5.1.14, 3.5.1.16). Catalysed by acetylornithine deacetylase: 105053869; aminoacylase: 105052838, 105060929.
- (S)-Lactate <=> Pyruvate. (S)-Lactate + NAD+ <=> Pyruvate + NADH + H+ (R00703, EC 1.1.1.27). Catalysed by L-lactate dehydrogenase: 105054989, 105059508.
- Ethanol <=> Acetaldehyde. Ethanol + NADP+ <=> Acetaldehyde + NADPH + H+ (R00746, EC 1.1.1.2). Catalysed by alcohol dehydrogenase (NADP+): 105034918, 105036547, 105045912, 105045914, 105046353, 105056886, 105057038.
- Ethanol <=> Acetaldehyde. Ethanol + NAD+ <=> Acetaldehyde + NADH + H+ (R00754, EC 1.1.1.1). Catalysed by S-(hydroxymethyl)glutathione dehydrogenase / alcohol dehydrogenase: 105041436, 105041437, 105055771, 105059176; alcohol dehydrogenase class-P: 105033106, 105034612, 105036492, 105037800, 105038502, 105038504, 105038505, 105053731.
- 5-Phosphoribosylamine <=> 5-Phospho-alpha-D-ribose 1-diphosphate. 5-Phosphoribosylamine + Diphosphate + L-Glutamate <=> L-Glutamine + 5-Phospho-alpha-D-ribose 1-diphosphate + H2O (R01072, EC 2.4.2.14). Catalysed by amidophosphoribosyltransferase: 105035651, 105036591.
- L-Leucine <=> 4-Methyl-2-oxopentanoate. L-Leucine + 2-Oxoglutarate <=> 4-Methyl-2-oxopentanoate + L-Glutamate (R01090, EC 2.6.1.42). Catalysed by branched-chain amino acid aminotransferase: 105055889, 105058185, 105058186, 140853264.
- Butanoyl-CoA <=> Crotonoyl-CoA. Butanoyl-CoA + FAD <=> FADH2 + Crotonoyl-CoA (R01175, EC 1.3.3.6, 1.3.8.7). Catalysed by acyl-CoA oxidase: 105040970, 105041633, 105044588, 105054765, 105057357, 105059458; acyl-CoA dehydrogenase: 105045148.
- L-Asparagine <=> 3-Cyano-L-alanine. L-Asparagine <=> 3-Cyano-L-alanine + H2O (R01267, EC 3.5.5.4, 4.2.1.65). Catalysed by beta-cyano-L-alanine hydratase/nitrilase: 140850803.
- alpha-D-Glucose <=> beta-D-Glucose (R01602, EC 5.1.3.3). Catalysed by aldose 1-epimerase: 105041702, 105042723, 105051600, 105056540.
- beta-D-Glucose <=> beta-D-Glucose 6-phosphate. ATP + beta-D-Glucose <=> ADP + beta-D-Glucose 6-phosphate (R01600, EC 2.7.1.1). Catalysed by hexokinase: 105040386, 105040520, 105044145, 105045358, 105047281, 105057669, 105060091, 140857098.
- alpha-D-Glucose <=> alpha-D-Glucose 6-phosphate. ATP + alpha-D-Glucose <=> ADP + alpha-D-Glucose 6-phosphate (R01786, EC 2.7.1.1). Catalysed by hexokinase: 105040386, 105040520, 105044145, 105045358, 105047281, 105057669, 105060091, 140857098.
- (S)-3-Hydroxybutanoyl-CoA <=> Acetoacetyl-CoA. (S)-3-Hydroxybutanoyl-CoA + NAD+ <=> Acetoacetyl-CoA + NADH + H+ (R01975, EC 1.1.1.35). Catalysed by enoyl-CoA hydratase/3-hydroxyacyl-CoA dehydrogenase: 105040837, 105045176, 105048300, 105052538.
- 2-Hexaprenyl-3-methyl-5-hydroxy-6-methoxy-1,4-benzoquinone <=> Ubiquinone-6. 2-Hexaprenyl-3-methyl-5-hydroxy-6-methoxy-1,4-benzoquinone + S-Adenosyl-L-methionine <=> Ubiquinone-6 + S-Adenosyl-L-homocysteine (R02175, EC 2.1.1.64). Catalysed by polyprenyldihydroxybenzoate methyltransferase / 3-demethylubiquinol 3-O-methyltransferase: 105040573.
- N-Acetylornithine <=> N-Acetyl-L-glutamate 5-semialdehyde. N-Acetylornithine + 2-Oxoglutarate <=> N-Acetyl-L-glutamate 5-semialdehyde + L-Glutamate (R02283, EC 2.6.1.11). Catalysed by acetylornithine aminotransferase: 105032541, 105057105.
- Cinnamaldehyde <=> Cinnamoyl-CoA. Cinnamaldehyde + CoA + NADP+ <=> Cinnamoyl-CoA + NADPH + H+ (R02506, EC 1.2.1.44). Catalysed by cinnamoyl-CoA reductase: 105032902, 105032903, 105034771, 105036005, 105050729, 105060184.
- (+)-Neomenthol <=> (-)-Menthone. (+)-Neomenthol + NADP+ <=> (-)-Menthone + NADPH + H+ (R02548, EC 1.1.1.208). Catalysed by (+)-neomenthol dehydrogenase: 105036292, 105042875, 105042877, 105061362.
- Prunasin <=> Mandelonitrile. Prunasin + H2O <=> Mandelonitrile + D-Glucose (R02558, EC 3.2.1.21). Catalysed by beta-glucosidase: 105055978, 105061258, 105061290, 105061291; beta-glucosidase: 105034542, 105042390, 105042391, 105042425, 105046271, 105046272, 109505671; beta-glucosidase: 105033762, 105041182, 105044226, 105044229, 105044265, 105045835, 140852479, 140856876.
- Long-chain acyl-CoA <=> Long-chain fatty acid. Long-chain acyl-CoA + H2O <=> Long-chain fatty acid + CoA (R09450, EC 3.1.2.2). Catalysed by acyl-coenzyme A thioesterase 1/2/4: 105034433.
- Long-chain acyl-CoA <=> Wax ester (R09474, EC 2.3.1.20). Catalysed by diacylglycerol/phytol O-acyltransferase: 105032118, 105033840.
- Long-chain acyl-CoA <=> Long-chain alcohol. Long-chain acyl-CoA + 2 NADPH + 2 H+ <=> Long-chain alcohol + 2 NADP+ + CoA (R10104, EC 1.2.1.84). Catalysed by alcohol-forming fatty acyl-CoA reductase: 105035744, 105061386.
- Long-chain alcohol <=> Wax ester. Long-chain acyl-CoA + Long-chain alcohol <=> CoA + Wax ester (R13459, EC 2.3.1.75). Catalysed by long-chain-alcohol O-fatty-acyltransferase: 105033374.
- Tropine <=> Tropinone. Tropine + NADP+ <=> Tropinone + NADPH + H+ (R02832, EC 1.1.1.206). Catalysed by tropinone reductase I: 105036843, 105044348, 105052187, 105052189, 105052200, 140850788, 140851920, 140859634.
- Prunasin <=> Amygdalin. Prunasin + D-Glucose <=> Amygdalin + H2O (R02985, EC 3.2.1.21). Catalysed by beta-glucosidase: 105055978, 105061258, 105061290, 105061291; beta-glucosidase: 105034542, 105042390, 105042391, 105042425, 105046271, 105046272, 109505671; beta-glucosidase: 105033762, 105041182, 105044226, 105044229, 105044265, 105045835, 140852479, 140856876.
- (S)-3-Hydroxybutanoyl-CoA <=> Crotonoyl-CoA. (S)-3-Hydroxybutanoyl-CoA <=> Crotonoyl-CoA + H2O (R03026, EC 4.2.1.17). Catalysed by enoyl-CoA hydratase: 105045000; enoyl-CoA hydratase/3-hydroxyacyl-CoA dehydrogenase: 105040837, 105045176, 105048300, 105052538.
- (S)-2-Methylbutanoyl-CoA <=> 2-Methylbut-2-enoyl-CoA. (S)-2-Methylbutanoyl-CoA + Acceptor <=> 2-Methylbut-2-enoyl-CoA + Reduced acceptor (R03172, EC 1.3.8.7). Catalysed by acyl-CoA dehydrogenase: 105045148.
- Links (S)-2-Methylbutanoyl-CoA and CoA. (S)-2-Methylbutanoyl-CoA + Enzyme N6-(dihydrolipoyl)lysine <=> CoA + [Dihydrolipoyllysine-residue (2-methylpropanoyl)transferase] S-(2-methylbutanoyl)dihydrolipoyllysine (R03174, EC 2.3.1.168). Catalysed by 2-oxoisovalerate dehydrogenase E2 component (dihydrolipoyl transacylase): 105057459.
- Lathosterol <=> 5alpha-Cholest-8-en-3beta-ol (R03353, EC 5.3.3.5). Catalysed by cholestenol Delta-isomerase: 105037247, 105050974, 140859768.
- (3Z)-Phytochromobilin <=> Biliverdin. (3Z)-Phytochromobilin + 2 Oxidized ferredoxin <=> Biliverdin + 2 Reduced ferredoxin (R03678, EC 1.3.7.4). Catalysed by phytochromobilin:ferredoxin oxidoreductase: 105047124.
- 5-Phosphoribosylamine <=> 5'-Phosphoribosylglycinamide. ATP + 5-Phosphoribosylamine + Glycine <=> ADP + Orthophosphate + 5'-Phosphoribosylglycinamide (R04144, EC 6.3.4.13). Catalysed by phosphoribosylamine---glycine ligase: 105036098, 105051700.
- 5'-Phosphoribosylglycinamide <=> 5'-Phosphoribosyl-N-formylglycinamide. 10-Formyltetrahydrofolate + 5'-Phosphoribosylglycinamide <=> Tetrahydrofolate + 5'-Phosphoribosyl-N-formylglycinamide (R04325, EC 2.1.2.2). Catalysed by phosphoribosylglycinamide formyltransferase: 105056327.
- 5'-Phosphoribosyl-N-formylglycinamide <=> 2-(Formamido)-N1-(5'-phosphoribosyl)acetamidine. ATP + 5'-Phosphoribosyl-N-formylglycinamide + L-Glutamine + H2O <=> ADP + Orthophosphate + 2-(Formamido)-N1-(5'-phosphoribosyl)acetamidine + L-Glutamate (R04463, EC 6.3.5.3). Catalysed by phosphoribosylformylglycinamidine synthase: 105034736, 105038581.
- 2-(Formamido)-N1-(5'-phosphoribosyl)acetamidine <=> Aminoimidazole ribotide. ATP + 2-(Formamido)-N1-(5'-phosphoribosyl)acetamidine <=> ADP + Orthophosphate + Aminoimidazole ribotide (R04208, EC 6.3.3.1). Catalysed by phosphoribosylformylglycinamidine cyclo-ligase: 105039909.
- 1-(5-Phospho-D-ribosyl)-5-amino-4-imidazolecarboxylate <=> Aminoimidazole ribotide. 1-(5-Phospho-D-ribosyl)-5-amino-4-imidazolecarboxylate <=> Aminoimidazole ribotide + CO2 (R04209, EC 4.1.1.21). Catalysed by phosphoribosylaminoimidazole carboxylase: 105040545.
- 1-(5-Phospho-D-ribosyl)-5-amino-4-imidazolecarboxylate <=> 1-(5'-Phosphoribosyl)-5-amino-4-(N-succinocarboxamide)-imidazole. ATP + 1-(5-Phospho-D-ribosyl)-5-amino-4-imidazolecarboxylate + L-Aspartate <=> ADP + Orthophosphate + 1-(5'-Phosphoribosyl)-5-amino-4-(N-succinocarboxamide)-imidazole (R04591, EC 6.3.2.6). Catalysed by phosphoribosylaminoimidazole-succinocarboxamide synthase: 105060570.
- 1-(5'-Phosphoribosyl)-5-amino-4-(N-succinocarboxamide)-imidazole <=> 1-(5'-Phosphoribosyl)-5-amino-4-imidazolecarboxamide. 1-(5'-Phosphoribosyl)-5-amino-4-(N-succinocarboxamide)-imidazole <=> Fumarate + 1-(5'-Phosphoribosyl)-5-amino-4-imidazolecarboxamide (R04559, EC 4.3.2.2). Catalysed by adenylosuccinate lyase: 105044982.
- 1-(5'-Phosphoribosyl)-5-amino-4-imidazolecarboxamide <=> 1-(5'-Phosphoribosyl)-5-formamido-4-imidazolecarboxamide. 10-Formyltetrahydrofolate + 1-(5'-Phosphoribosyl)-5-amino-4-imidazolecarboxamide <=> Tetrahydrofolate + 1-(5'-Phosphoribosyl)-5-formamido-4-imidazolecarboxamide (R04560, EC 2.1.2.3). Catalysed by phosphoribosylaminoimidazolecarboxamide formyltransferase / IMP cyclohydrolase: 105039684.
- (2S,3S)-3-Hydroxy-2-methylbutanoyl-CoA <=> 2-Methylbut-2-enoyl-CoA. (2S,3S)-3-Hydroxy-2-methylbutanoyl-CoA <=> 2-Methylbut-2-enoyl-CoA + H2O (R04204, EC 4.2.1.17). Catalysed by enoyl-CoA hydratase: 105045000.
- Divinyl chlorophyllide a <=> Chlorophyllide. Divinyl chlorophyllide a + NADPH + H+ <=> Chlorophyllide + NADP+ (R06272, EC 1.3.1.75). Catalysed by divinyl chlorophyllide a 8-vinyl-reductase: 105045229, 140858146.
- Chlorophyllide <=> Protochlorophyllide. Chlorophyllide + NADP+ <=> Protochlorophyllide + NADPH + H+ (R03845, EC 1.3.1.33). Catalysed by protochlorophyllide reductase: 105042811.
- Protochlorophyllide <=> Divinylprotochlorophyllide. Divinylprotochlorophyllide + NADPH + H+ <=> Protochlorophyllide + NADP+ (R06896, EC 1.3.1.75). Catalysed by divinyl chlorophyllide a 8-vinyl-reductase: 105045229, 140858146.
- Chlorophyllide <=> Chlorophyll a. Chlorophyll a + H2O <=> Chlorophyllide + Phytol (R05618, EC 3.1.1.14). Catalysed by chlorophyllase: 105053391, 105054855, 140852072.
- Chlorophyll a <=> Pheophytin a. Chlorophyll a + 2 H+ <=> Pheophytin a + Magnesium cation (R08584, EC 4.99.1.10). Catalysed by magnesium dechelatase: 105034133, 105034966.
- Chlorophyllide <=> Chlorophyll a. Chlorophyllide + Phytyl diphosphate <=> Chlorophyll a + Diphosphate (R06284, EC 2.5.1.62). Catalysed by chlorophyll/bacteriochlorophyll a synthase: 105044579.
- Chlorophyllide <=> 7(1)-Hydroxychlorophyllide a. Chlorophyllide + Oxygen + NADPH + H+ <=> 7(1)-Hydroxychlorophyllide a + H2O + NADP+ (R08203, EC 1.14.13.122). Catalysed by chlorophyllide a oxygenase: 105037930, 105051924.
- 7(1)-Hydroxychlorophyllide a <=> Chlorophyllide b. 7(1)-Hydroxychlorophyllide a + Oxygen + NADPH + H+ <=> Chlorophyllide b + 2 H2O + NADP+ (R08204, EC 1.14.13.122). Catalysed by chlorophyllide a oxygenase: 105037930, 105051924.
- Chlorophyllide b <=> Chlorophyll b. Chlorophyllide b + Phytyl diphosphate <=> Chlorophyll b + Diphosphate (R09067, EC 2.5.1.62). Catalysed by chlorophyll/bacteriochlorophyll a synthase: 105044579.
- Chlorophyll b <=> 7(1)-Hydroxychlorophyll a. 7(1)-Hydroxychlorophyll a + NAD+ <=> Chlorophyll b + NADH + H+ (R09069, EC 1.1.1.294). Catalysed by chlorophyll(ide) b reductase: 105035618, 105040808.
- 7(1)-Hydroxychlorophyll a <=> Chlorophyll a. 7(1)-Hydroxychlorophyll a + 2 Reduced ferredoxin + 2 H+ <=> Chlorophyll a + 2 Oxidized ferredoxin + H2O (R09071, EC 1.17.7.2). Catalysed by 7-hydroxymethyl chlorophyll a reductase: 105055800.
- Chlorophyll b <=> 7(1)-Hydroxychlorophyll a. 7(1)-Hydroxychlorophyll a + NADP+ <=> Chlorophyll b + NADPH + H+ (R09070, EC 1.1.1.294). Catalysed by chlorophyll(ide) b reductase: 105035618, 105040808.
- Chlorophyllide b <=> Chlorophyll b. Chlorophyll b + H2O <=> Chlorophyllide b + Phytol (R09068, EC 3.1.1.14). Catalysed by chlorophyllase: 105053391, 105054855, 140852072.
- 7(1)-Hydroxychlorophyllide a <=> Chlorophyllide b. 7(1)-Hydroxychlorophyllide a + NAD+ <=> Chlorophyllide b + NADH + H+ (R08914, EC 1.1.1.294). Catalysed by chlorophyll(ide) b reductase: 105035618, 105040808.
- 7(1)-Hydroxychlorophyllide a <=> Chlorophyllide b. 7(1)-Hydroxychlorophyllide a + NADP+ <=> Chlorophyllide b + NADPH + H+ (R08915, EC 1.1.1.294). Catalysed by chlorophyll(ide) b reductase: 105035618, 105040808.
- Chlorophyllide <=> Pheophorbide a. Chlorophyllide + 2 H+ <=> Pheophorbide a + Magnesium cation (R09033, EC 4.99.1.10). Catalysed by magnesium dechelatase: 105034133, 105034966.
- Pheophorbide a <=> Red chlorophyll catabolite. Pheophorbide a + 2 Reduced ferredoxin + 2 H+ + Oxygen <=> Red chlorophyll catabolite + 2 Oxidized ferredoxin (R08921, EC 1.14.15.17). Catalysed by pheophorbide a oxygenase: 105043024.
- Bacteriochlorophyllide a <=> Geranylgeranyl bacteriochlorophyllide a. Geranylgeranyl diphosphate + Bacteriochlorophyllide a <=> Geranylgeranyl bacteriochlorophyllide a + Diphosphate (R11514, EC 2.5.1.133). Catalysed by chlorophyll/bacteriochlorophyll a synthase: 105044579.
- Divinyl chlorophyllide a <=> Divinylprotochlorophyllide. Divinyl chlorophyllide a + NADP+ <=> Divinylprotochlorophyllide + NADPH + H+ (R06286, EC 1.3.1.33). Catalysed by protochlorophyllide reductase: 105042811.
- (-)-Epiafzelechin <=> Pelargonidin. (-)-Epiafzelechin + 2 NADP+ <=> Pelargonidin + 2 NADPH + H+ (R06541, EC 1.3.1.77). Catalysed by anthocyanidin reductase: 105035639.
- (-)-Epicatechin <=> Cyanidin. (-)-Epicatechin + 2 NADP+ <=> Cyanidin + 2 NADPH + H+ (R06542, EC 1.3.1.77). Catalysed by anthocyanidin reductase: 105035639.
- Cyanidin <=> Leucocyanidin. Cyanidin + Succinate + CO2 + 2 H2O <=> Leucocyanidin + 2-Oxoglutarate + Oxygen + H+ (R05036, EC 1.14.20.4). Catalysed by anthocyanidin synthase: 105035842, 105054281.
- Leucocyanidin <=> Taxifolin. Leucocyanidin + NADP+ <=> Taxifolin + NADPH + H+ (R03636, EC 1.1.1.219). Catalysed by bifunctional dihydroflavonol 4-reductase/flavanone 4-reductase: 105048473.
- Leucocyanidin <=> Taxifolin. Leucocyanidin + 2-Oxoglutarate + Oxygen <=> Taxifolin + Succinate + CO2 + H2O (R05723, EC 1.14.20.4). Catalysed by anthocyanidin synthase: 105035842, 105054281.
- Leucocyanidin <=> (+)-Catechin. Leucocyanidin + NADPH + H+ <=> (+)-Catechin + NADP+ + H2O (R06532, EC 1.17.1.3). Catalysed by leucoanthocyanidin reductase: 105041053, 105048528.
- Cyanidin <=> Cyanidin 3-O-glucoside. Cyanidin + UDP-glucose <=> Cyanidin 3-O-glucoside + UDP (R06535, EC 2.4.1.115). Catalysed by anthocyanidin 3-O-glucosyltransferase: 105039250, 105039612.
- (-)-Epigallocatechin <=> Delphinidin. (-)-Epigallocatechin + 2 NADP+ <=> Delphinidin + 2 NADPH + H+ (R06543, EC 1.3.1.77). Catalysed by anthocyanidin reductase: 105035639.
- Delphinidin <=> Leucodelphinidin. Delphinidin + Succinate + CO2 + 2 H2O <=> Leucodelphinidin + 2-Oxoglutarate + Oxygen + H+ (R05037, EC 1.14.20.4). Catalysed by anthocyanidin synthase: 105035842, 105054281.
- Leucodelphinidin <=> Dihydromyricetin. Leucodelphinidin + NADP+ <=> Dihydromyricetin + NADPH + H+ (R05038, EC 1.1.1.219). Catalysed by bifunctional dihydroflavonol 4-reductase/flavanone 4-reductase: 105048473.
- Leucodelphinidin <=> (+)-Gallocatechin. Leucodelphinidin + NADPH + H+ <=> (+)-Gallocatechin + NADP+ + H2O (R06533, EC 1.17.1.3). Catalysed by leucoanthocyanidin reductase: 105041053, 105048528.
- Delphinidin <=> Delphinidin 3-O-glucoside. Delphinidin + UDP-glucose <=> Delphinidin 3-O-glucoside + UDP (R06536, EC 2.4.1.115). Catalysed by anthocyanidin 3-O-glucosyltransferase: 105039250, 105039612.
- Lathosterol <=> 7-Dehydrocholesterol. Lathosterol + 2 Ferrocytochrome b5 + Oxygen + 2 H+ <=> 7-Dehydrocholesterol + 2 Ferricytochrome b5 + 2 H2O (R07215, EC 1.14.19.20). Catalysed by Delta7-sterol 5-desaturase: 105041251, 105048406.
- 1,7-Dimethylxanthine <=> 1,7-Dimethyluric acid. 1,7-Dimethylxanthine + Oxygen + H2O <=> 1,7-Dimethyluric acid + Hydrogen peroxide (R07977, EC 1.17.3.2). Catalysed by xanthine dehydrogenase/oxidase: 105056188.
- Primary fluorescent chlorophyll catabolite <=> Red chlorophyll catabolite. Primary fluorescent chlorophyll catabolite + 2 Oxidized ferredoxin <=> Red chlorophyll catabolite + 2 Reduced ferredoxin + 2 H+ (R09032, EC 1.3.7.12). Catalysed by red chlorophyll catabolite reductase: 105041580, 105048691, 140859474.
- Long-chain aldehyde <=> Alkane. Long-chain aldehyde <=> Alkane + CO (R09466, EC 4.1.99.5). Catalysed by aldehyde decarbonylase: 105039570, 105044200, 105044255, 105050764, 105055747, 105055820.
- (2E,6E)-Farnesol <=> trans,trans-Farnesyl phosphate. (2E,6E)-Farnesol + CTP <=> trans,trans-Farnesyl phosphate + CDP (R09849, EC 2.7.1.216). Catalysed by farnesol kinase: 105036025.
- (+)-Secoisolariciresinol <=> (-)-Lariciresinol. (+)-Secoisolariciresinol + NADP+ <=> (-)-Lariciresinol + NADPH + H+ (R10228, EC 1.23.1.4). Catalysed by pinoresinol/lariciresinol reductase: 105040244, 105041891, 105060630.
- (-)-Lariciresinol <=> (-)-Pinoresinol. (-)-Lariciresinol + NADP+ <=> (-)-Pinoresinol + NADPH + H+ (R10227, EC 1.23.1.3). Catalysed by pinoresinol/lariciresinol reductase: 105040244, 105041891, 105060630.
- (2E,6E)-Farnesol <=> 2-trans,6-trans-Farnesal. (2E,6E)-Farnesol + NAD+ <=> 2-trans,6-trans-Farnesal + NADH + H+ (R10412, EC 1.1.1.354). Catalysed by NAD+-dependent farnesol dehydrogenase: 105048681.
- Very-long-chain (3R)-3-hydroxyacyl-CoA <=> Very-long-chain 3-oxoacyl-CoA. Very-long-chain (3R)-3-hydroxyacyl-CoA + NADP+ <=> Very-long-chain 3-oxoacyl-CoA + NADPH + H+ (R10826, EC 1.1.1.330). Catalysed by 17beta-estradiol 17-dehydrogenase / very-long-chain 3-oxoacyl-CoA reductase: 105038734, 105051318, 105052984.
- Very-long-chain (3R)-3-hydroxyacyl-CoA <=> Very-long-chain trans-2,3-dehydroacyl-CoA. Very-long-chain (3R)-3-hydroxyacyl-CoA <=> Very-long-chain trans-2,3-dehydroacyl-CoA + H2O (R10827, EC 4.2.1.134). Catalysed by very-long-chain (3R)-3-hydroxyacyl-CoA dehydratase: 105045727.
- Very-long-chain trans-2,3-dehydroacyl-CoA <=> Very-long-chain acyl-CoA. Very-long-chain acyl-CoA + NADP+ <=> Very-long-chain trans-2,3-dehydroacyl-CoA + NADPH + H+ (R10828, EC 1.3.1.93). Catalysed by very-long-chain enoyl-CoA reductase: 105052214.
- Bacteriochlorophyll a <=> Geranylgeranyl bacteriochlorophyllide a. Bacteriochlorophyll a + 3 NADP+ <=> Geranylgeranyl bacteriochlorophyllide a + 3 NADPH + 3 H+ (R11226, EC 1.3.1.111). Catalysed by geranylgeranyl diphosphate/geranylgeranyl-bacteriochlorophyllide a reductase: 105032269.
- Norbelladine <=> 4'-O-Methylnorbelladine. Norbelladine + S-Adenosyl-L-methionine <=> 4'-O-Methylnorbelladine + S-Adenosyl-L-homocysteine (R08437, EC 2.1.1.336). Catalysed by norbelladine O-methyltransferase: 105032438.
- Dihydro-4-coumaroyl-CoA <=> Phloretin. Dihydro-4-coumaroyl-CoA + 3 Malonyl-CoA <=> Phloretin + 4 CoA + 3 CO2 (R12117, EC 2.3.1.74). Catalysed by chalcone synthase: 105034617, 105034618, 105035716, 105036364, 105036921, 105041005, 105041007, 105041539, 105044627, 105050962, 105060373, 140850860, 140856579, 140856581, 140856584, 140856585, 140859750.
- 9-Hydroxy-12-oxo-10(E),15(Z)-octadecadienoic acid <=> 9-Hydroxy-12-oxo-15(Z)-octadecenoic acid. 9-Hydroxy-12-oxo-10(E),15(Z)-octadecadienoic acid + NADPH + H+ <=> 9-Hydroxy-12-oxo-15(Z)-octadecenoic acid + NADP+ (R12141, EC 1.3.1.-). Catalysed by chloroplastic oxoene reductase: 105032397, 105033183, 105034700, 105035324, 140859434.
- Links (11R)-Carlactonoic acid and (11R)-Methyl carlactonoate. (11R)-Carlactonoic acid + S-Adenosyl-L-methionine <=> (11R)-Methyl carlactonoate + S-Adenosyl-L-homocysteine (R13561, EC 2.1.1.-). Catalysed by carlactonoate methyltransferase: 105045948.
- UDP-glucose <=> D-Glucose 1-phosphate. UDP-glucose + H2O <=> UMP + D-Glucose 1-phosphate (R00287, EC 3.6.1.9). Catalysed by ectonucleotide pyrophosphatase/phosphodiesterase family member 1/3: 105047967.
- UDP-glucose <=> D-Glucose 1-phosphate. UTP + D-Glucose 1-phosphate <=> Diphosphate + UDP-glucose (R00289, EC 2.7.7.64, 2.7.7.9). Catalysed by UTP--glucose-1-phosphate uridylyltransferase: 105055260; UDP-sugar pyrophosphorylase: 105049301.
- UDP-glucose <=> Amylose. UDP-glucose + Amylose <=> UDP + Amylose (R00292, EC 2.4.1.242). Catalysed by granule-bound starch synthase: 105042450, 105059288.
- D-Fructose <=> D-Fructose 6-phosphate. ATP + D-Fructose <=> ADP + D-Fructose 6-phosphate (R00760, EC 2.7.1.1, 2.7.1.4). Catalysed by hexokinase: 105040386, 105040520, 105044145, 105045358, 105047281, 105057669, 105060091, 140857098; fructokinase: 105034299, 105034592, 105035371, 105043531, 105049809, 105051457, 105053244.
- UDP-glucose <=> Sucrose 6'-phosphate. UDP-glucose + D-Fructose 6-phosphate <=> UDP + Sucrose 6'-phosphate (R00766, EC 2.4.1.14). Catalysed by sucrose-phosphate synthase: 105036668, 105039053, 105049657, 105050124, 105051141.
- Sucrose 6'-phosphate <=> Sucrose. Sucrose 6'-phosphate + H2O <=> Sucrose + Orthophosphate (R00805, EC 3.1.3.24). Catalysed by sucrose-6-phosphatase: 105042413, 105059936.
- Sucrose <=> D-Fructose. Sucrose + H2O <=> D-Fructose + D-Glucose (R00801, EC 3.2.1.20, 3.2.1.26). Catalysed by alpha-glucosidase: 105059813; beta-fructofuranosidase: 105038262, 105043595, 105052110, 105054034; beta-fructofuranosidase: 105039986, 105044248, 105057309, 105058899, 105059779.
- Sucrose <=> UDP-glucose. UDP-glucose + D-Fructose <=> UDP + Sucrose (R00806, EC 2.4.1.13). Catalysed by sucrose synthase: 105042002, 105045149, 105053047, 105055284, 105056682, 105057453, 105058592, 105058897, 140858117.
- UDP-glucose <=> alpha,alpha'-Trehalose 6-phosphate. UDP-glucose + alpha-D-Glucose 6-phosphate <=> UDP + alpha,alpha'-Trehalose 6-phosphate (R02737, EC 2.4.1.15). Catalysed by trehalose 6-phosphate synthase/phosphatase: 105034870, 105039195, 105039584, 105041111, 105041116, 105041389, 105042109, 105047460, 105047476, 105048485, 105050322, 105050772, 105053174.
- alpha,alpha'-Trehalose 6-phosphate <=> alpha,alpha-Trehalose. alpha,alpha'-Trehalose 6-phosphate + H2O <=> alpha,alpha-Trehalose + Orthophosphate (R02778, EC 3.1.3.12). Catalysed by trehalose 6-phosphate phosphatase: 105041628, 105043601, 105048615, 105054029, 105056861, 105058402; trehalose 6-phosphate synthase/phosphatase: 105034870, 105039195, 105039584, 105041111, 105041116, 105041389, 105042109, 105047460, 105047476, 105048485, 105050322, 105050772, 105053174.
- Links UDP-glucose and UDP-6-sulfoquinovose. UDP-glucose + Sulfite <=> UDP-6-sulfoquinovose + H2O (R05775, EC 3.13.1.1). Catalysed by UDP-sulfoquinovose synthase: 105034144.
- (S)-3-Methyl-2-oxopentanoic acid + Enzyme N6-(lipoyl)lysine <=> [Dihydrolipoyllysine-residue (2-methylpropanoyl)transferase] S-(2-methylbutanoyl)dihydrolipoyllysine + CO2 (R04225, EC 1.2.4.4). Catalysed by 2-oxoisovalerate dehydrogenase E1 component subunit alpha: 105051761, 140851522; 2-oxoisovalerate dehydrogenase E1 component subunit beta: 105035247.
- Prephytoene diphosphate <=> all-trans-Phytoene + Diphosphate (R07270, EC 2.5.1.32). Catalysed by 15-cis-phytoene synthase: 105036797, 105058894, 105060468.
- Episterol + 2 Ferrocytochrome b5 + Oxygen + 2 H+ <=> 5,7,24(28)-Ergostatrienol + 2 Ferricytochrome b5 + 2 H2O (R07505). Catalysed by Delta7-sterol 5-desaturase: 105041251, 105048406.
- Enzyme N6-(dihydrolipoyl)lysine + NAD+ <=> Enzyme N6-(lipoyl)lysine + NADH + H+ (R07618, EC 1.8.1.4). Catalysed by dihydrolipoyl dehydrogenase: 105039925, 105040020, 105059764.

## Other genes on the map
- 105038099: pyruvate, phosphate dikinase 2 [K01006; EC 2.7.9.1]
- 105038100: pyruvate, phosphate dikinase, chloroplastic [K01006; EC 2.7.9.1]
- 105038446: pyruvate decarboxylase 1 [K01568; EC 4.1.1.1]
- 105044565: LOW QUALITY PROTEIN: pyruvate decarboxylase 1 [K01568; EC 4.1.1.1]
- 105045855: pyruvate decarboxylase 2 [K01568; EC 4.1.1.1]
- 105047597: pyruvate decarboxylase 1 [K01568; EC 4.1.1.1]
- 105061473: N-carbamoylputrescine amidase [K12251; EC 3.5.1.53]
- 105040201: cytochrome P450 734A6-like isoform X2 [K15639; EC 1.14.-.-]
- 105047847: cytochrome P450 734A6 [K15639; EC 1.14.-.-]
- 105040458: cytochrome P450 711A1 isoform X1 [K20771; EC 1.14.-.-]
- 105047994: cytochrome P450 711A1 isoform X1 [K20771; EC 1.14.-.-]
- 105039558: gamma-glutamyl peptidase 3-like [K22314; EC 3.4.19.16]
- 105049884: gamma-glutamyl peptidase 5 [K22314; EC 3.4.19.16]
- 105053909: gamma-glutamyl peptidase 5 isoform X1 [K22314; EC 3.4.19.16]
- 140851262: gamma-glutamyl peptidase 5-like [K22314; EC 3.4.19.16]

## Modules complete in this genome
- Lysine biosynthesis, DAP aminotransferase pathway, aspartate => lysine (M00527)
- Tocopherol/tocotorienol biosynthesis, homogentisate + phytyl/geranylgeranyl-PP => tocopherol/tocotorienol (M00112)
- Jasmonic acid biosynthesis (M00113)
- Valine/isoleucine biosynthesis, pyruvate => valine / 2-oxobutanoate => isoleucine (M00019)
- Cysteine biosynthesis, serine => cysteine (M00021)
- Shikimate pathway, phosphoenolpyruvate + erythrose-4P => chorismate (M00022)
- Tryptophan biosynthesis, chorismate => tryptophan (M00023)
- Riboflavin biosynthesis, plants and bacteria, GTP => riboflavin/FMN/FAD (M00125)
- Ethylene biosynthesis, methionine => ethylene (M00368)
- C10-C20 isoprenoid biosynthesis, bacteria (M00364)
- C10-C20 isoprenoid biosynthesis, plants (M00366)
- Histidine biosynthesis, PRPP => histidine (M00026)
- Tyrosine biosynthesis, chorismate => arogenate => tyrosine (M00040)
- Flavanone biosynthesis, phenylalanine => naringenin (M00137)
- Flavonoid biosynthesis, naringenin => pelargonidin (M00138)
- Monolignol biosynthesis, phenylalanine/tyrosine => monolignol (M00039)
- Castasterone biosynthesis, plants, campesterol => castasterone (M00371)
- Glyoxylate cycle (M00012)
- Abscisic acid biosynthesis, plants, 9'-cis-neoxanthin/9-cis-violaxanthin => abscisic acid (M00372)
- Ascorbate biosynthesis, plants, fructose-6P => ascorbate (M00114)
- Threonine biosynthesis, aspartate => homoserine => threonine (M00018)
- Heme biosynthesis, plants and bacteria, glutamate => heme (M00121)
- C5 isoprenoid biosynthesis, mevalonate pathway (M00095)
- C5 isoprenoid biosynthesis, non-mevalonate pathway (M00096)
- Lycopene biosynthesis, geranylgeranyl-PP => lycopene (M00097)
- Photorespiration (M00532)
- Leucine biosynthesis, 2-oxoisovalerate => 2-oxoisocaproate (M00432)
- Phenylalanine biosynthesis, chorismate => arogenate => phenylalanine (M00910)
- Gibberellin A12 biosynthesis, plants, GAPP => GA12 (M00927)
- Phytosterol biosynthesis, squalene 2,3-epoxide => campesterol/sitosterol (M00917)
- Phylloquinone biosynthesis, chorismate (+ phytyl-PP) => phylloquinol (M00932)
- Plastoquinone biosynthesis, homogentisate + solanesyl-PP => plastoquinol (M00933)
- Melatonin biosynthesis, plants, tryptophan => serotonin => melatonin (M00936)
- Gibberellin A4/A1 biosynthesis, plants, GA12/GA53 => GA4/GA1 (M00928)
- Lutein biosynthesis, plants, lycopene => lutein (M01040)
- Xanthophyll cycle (M01046)
- Zeaxanthin biosynthesis, lycopene => beta-carotene => zeaxanthin (M01045)
